One subsystem of Gut microbiome atlas model msp_0713, a genome-scale metabolic model of [Clostridium] citroniae (metagenomic species pangenome msp_0713): 10 reactions.
The model file names no subsystems; reactions are grouped by the subsystem or pathway that their identifiers have in BiGG, VMH, KEGG or MetaCyc, so a group may be only a fragment of its pathway.

1. 2-Acetolactate pyruvate-lyase (carboxylating), EC 2.2.1.6, 4.1.3.18
   2 Pyruvate + H+ -> CO2 + ALCTT  (cytosol)

2. 2,3-Dihydroxy-3-methylbutanoate:NADP+ oxidoreductase (isomerizing), EC 1.1.1.86
   NADPH + H+ + ALCTT -> NADP + 2,3-Dihydroxy-isovalerate  (cytosol)

3. 2,3-Dihydroxy-3-methylbutanoate hydro-lyase, EC 4.2.1.9
   2,3-Dihydroxy-isovalerate -> H2O + 3-Methyl-2-oxobutanoate  (cytosol)

4. (R)-Pantoate:NADP+ 2-oxidoreductase, EC 1.1.1.169
   NADPH + H+ + 2-Dehydropantoate -> NADP + Pantoate  (cytosol)

5. CoA:apo-[acyl-carrier-protein] pantetheinephosphotransferase, EC 2.7.8.7
   CoA + apo-ACP -> Adenosine 3-5-bisphosphate + ACP  (cytosol)

6. ATP:pantothenate 4'-phosphotransferase, EC 2.7.1.33
   ATP + PAN -> ADP + 4-phosphopantothenate  (cytosol)

7. phosphopantothenate-cysteine ligase, EC 6.3.2.5
   CTP + L-Cysteine + 4-phosphopantothenate -> PPi + CMP + (R)-4'-Phosphopantothenoyl-L-cysteine  (cytosol)

8. N-[(R)-4'-Phosphopantothenoyl]-L-cysteine carboxy-lyase, EC 4.1.1.36
   H+ + (R)-4'-Phosphopantothenoyl-L-cysteine -> CO2 + Phosphopantetheine  (cytosol)

9. ATP:pantetheine-4'-phosphate adenylyltransferase, EC 2.7.7.3
   ATP + Phosphopantetheine <-> PPi + Dephospho-CoA  (cytosol)

10. ATP:dephospho-CoA 3'-phosphotransferase, EC 2.7.1.24
   ATP + Dephospho-CoA -> ADP + CoA  (cytosol)

Subsystem: Pantothenate and CoA biosynthesis